One subsystem of Lactobacillus pantheris DSM 15945 = JCM 12539 = NBRC 106106 (Tjmoutinho/Lactobacillus), a genome-scale metabolic model of Lacticaseibacillus pantheris DSM 15945 = JCM 12539 = NBRC 106106: 19 reactions and 6 genes.
The model file names no subsystems; reactions are grouped by the subsystem or pathway that their identifiers have in BiGG, VMH, KEGG or MetaCyc, so a group may be only a fragment of its pathway.

1. Dodecanoyl-[acyl-carrier protein]:malonyl-CoA C-acyltransferase(decarboxylating, oxoacyl- and enoyl-reducing), EC 1.3.1.9, 2.3.1.86
   NADH + 2 H+ + (2E)-Dodecenoyl-[acp] → NAD + Dodecanoyl-ACP  (cytosol)
   Genes: 1423783_._3_._peg_._2274

2. dodecanoyl-[acyl-carrier-protein]:malonyl-[acyl-carrier-protein] C-acyltransferase (decarboxylating), EC 2.3.1.179, 2.3.1.180, 2.3.1.41
   Dodecanoyl-ACP + Malonyl-acyl-carrierprotein- → CO2 + 3-oxotetradecanoyl-acp + ACP  (cytosol)
   Genes: 1423783_._3_._peg_._2262 and 1423783_._3_._peg_._2267

3. [Acyl-carrier-protein] acetyltransferase
   CoA + H+ + hexadecanoyl-acp ⇌ Palmitoyl-CoA + ACP  (cytosol)
   Genes: 1423783_._3_._peg_._2265

4. Malonyl-CoA:[acyl-carrier-protein] S-malonyltransferase, EC 2.3.1.39, 2.3.1.85, 2.3.1.86
   H+ + Malonyl-CoA + ACP ⇌ CoA + Malonyl-acyl-carrierprotein-  (cytosol)
   Genes: 1423783_._3_._peg_._2265

5. butyryl-[acyl-carrier protein]:malonyl-[acyl-carrier-protein] C-acyltransferase (decarboxylating), EC 2.3.1.179, 2.3.1.180, 2.3.1.41
   Butyryl-ACP + Malonyl-acyl-carrierprotein- → CO2 + 3-Oxohexanoyl-[acp] + ACP  (cytosol)
   Genes: 1423783_._3_._peg_._2262 and 1423783_._3_._peg_._2267

6. acetyl-CoA:[acyl-carrier-protein] S-acetyltransferase, EC 2.3.1.179, 2.3.1.180, 2.3.1.38
   Acetyl-CoA + ACP ⇌ CoA + Acetyl-ACP  (cytosol)
   Genes: 1423783_._3_._peg_._2262 and 1423783_._3_._peg_._2267

7. Acyl-[acyl-carrier-protein]:malonyl-[acyl-carrier-protein] C-acyltransferase (decarboxylating), EC 2.3.1.179, 2.3.1.180, 2.3.1.41
   Malonyl-acyl-carrierprotein- + Acetyl-ACP → CO2 + Acetoacetyl-ACP + ACP  (cytosol)
   Genes: 1423783_._3_._peg_._2262 and 1423783_._3_._peg_._2267

8. hexanoyl-[acyl-carrier protein]:malonyl-[acyl-carrier-protein] C-acyltransferase (decarboxylating), EC 2.3.1.179, 2.3.1.180, 2.3.1.41
   H+ + Hexanoyl-ACP + Malonyl-acyl-carrierprotein- → CO2 + 3-oxooctanoyl-acp + ACP  (cytosol)
   Genes: 1423783_._3_._peg_._2262 and 1423783_._3_._peg_._2267

9. Decanoyl-[acyl-carrier protein]:malonyl-[acyl-carrier-protein] C-acyltransferase (decarboxylating), EC 2.3.1.179, 2.3.1.180, 2.3.1.41
   Decanoyl-ACP + Malonyl-acyl-carrierprotein- → CO2 + 3-oxododecanoyl-acp + ACP  (cytosol)
   Genes: 1423783_._3_._peg_._2262 and 1423783_._3_._peg_._2267

10. Tetradecanoyl-[acyl-carrier protein]:malonyl-[acyl-carrier-protein] C-acyltransferase (decarboxylating), EC 2.3.1.179, 2.3.1.180, 2.3.1.41
   Myristoyl-ACP + Malonyl-acyl-carrierprotein- → CO2 + 3-oxohexadecanoyl-acp + ACP  (cytosol)
   Genes: 1423783_._3_._peg_._2262 and 1423783_._3_._peg_._2267

11. Octanoyl-[acyl-carrier protein]:malonyl-[acyl-carrier-protein] C-acyltransferase (decarboxylating), EC 2.3.1.179, 2.3.1.180, 2.3.1.41
   Octanoyl-ACP + Malonyl-acyl-carrierprotein- → CO2 + 3-oxodecanoyl-acp + ACP  (cytosol)
   Genes: 1423783_._3_._peg_._2262 and 1423783_._3_._peg_._2267

12. Decanoyl-[acyl-carrier protein]:malonyl-CoA C-acyltransferase(decarboxylating, oxoacyl- and enoyl-reducing), EC 1.3.1.9, 2.3.1.86
   NADH + 2 H+ + (2E)-Decenoyl-[acp] → NAD + Decanoyl-ACP  (cytosol)
   Genes: 1423783_._3_._peg_._2274

13. Butyryl-[acyl-carrier protein]:malonyl-CoA C-acyltransferase(decarboxylating, oxoacyl- and enoyl-reducing), EC 1.3.1.9, 2.3.1.86
   NADH + 2 H+ + But-2-enoyl-[acyl-carrier protein] → NAD + Butyryl-ACP  (cytosol)
   Genes: 1423783_._3_._peg_._2274

14. rxn07579, EC 1.3.1.-, 1.3.1.9
   NADH + H+ + (2E)-Octadecenoyl-[acp] ⇌ NAD + Stearoyl-[acyl-carrier protein]  (cytosol)
   Genes: 1423783_._3_._peg_._2274

15. Octanoyl-[acyl-carrier protein]:malonyl-CoA C-acyltransferase(decarboxylating, oxoacyl- and enoyl-reducing), EC 1.3.1.9, 2.3.1.86
   NADH + H+ + (2E)-Octenoyl-[acp] → NAD + Octanoyl-ACP  (cytosol)
   Genes: 1423783_._3_._peg_._2274

16. Palmitate:CoA ligase (AMP-forming), EC 6.2.1.3
   ATP + CoA + Palmitate → PPi + AMP + H+ + Palmitoyl-CoA  (cytosol)
   Genes: 1423783_._3_._peg_._1711 or 1423783_._3_._peg_._3089

17. Hexadecanoyl-[acyl-carrier protein]:malonyl-CoA C-acyltransferase(decarboxylating, oxoacyl- and enoyl-reducing), EC 1.3.1.9, 2.3.1.86
   NADH + H+ + (2E)-Hexadecenoyl-[acp] → NAD + hexadecanoyl-acp  (cytosol)
   Genes: 1423783_._3_._peg_._2274

18. Tetradecanoyl-[acyl-carrier protein]:malonyl-CoA C-acyltransferase(decarboxylating, oxoacyl- and enoyl-reducing), EC 1.3.1.9, 2.3.1.86
   NADH + 2 H+ + (2E)-Tetradecenoyl-[acp] → NAD + Myristoyl-ACP  (cytosol)
   Genes: 1423783_._3_._peg_._2274

19. Hexanoyl-[acyl-carrier protein]:malonyl-CoA C-acyltransferase(decarboxylating, oxoacyl- and enoyl-reducing), EC 1.3.1.9, 2.3.1.86
   NADH + H+ + (2E)-Hexenoyl-[acp] → NAD + Hexanoyl-ACP  (cytosol)
   Genes: 1423783_._3_._peg_._2274

Subsystem: Fatty acid biosynthesis